Pseudomonas_aeruginosa_X78812_SEED_model (liaochen1988/Source_code_for_Pseudomonas_Metabolomics_Paper): Anthocyanin biosynthesis
Organism: Pseudomonas aeruginosa
6 reactions and 1 gene.
The model file names no subsystems; reactions are grouped by the subsystem or pathway that their identifiers have in BiGG, VMH, KEGG or MetaCyc, so a group may be only a fragment of its pathway.

1. hydroxycinnamoyl CoA anthocyanidin 3 5 diglucoside 5 O glucoside 6 O hydroxycinnamoyltransferase, EC 2.3.1.153
   4-Coumaroyl-CoA + Pelargonin <=> CoA + Pelargonidin 3-O-beta-D-glucoside 5-O-(6-coumaroyl-beta-D-glucoside)  (cytosol_0)
   Genes: fig|287.6638.peg.5916

2. hydroxycinnamoyl CoA anthocyanidin 3 5 diglucoside 5 O glucoside 6 O hydroxycinnamoyltransferase, EC 2.3.1.153
   Caffeoyl-CoA + Cyanin <=> CoA + Cyanidin 3-glucoside 5-caffeoylglucoside  (cytosol_0)
   Genes: fig|287.6638.peg.5916

3. hydroxycinnamoyl CoA anthocyanidin 3 5 diglucoside 5 O glucoside 6 O hydroxycinnamoyltransferase, EC 2.3.1.153
   Caffeoyl-CoA + Delphin <=> CoA + Delphinidin 3-glucoside 5-caffoyl-glucoside  (cytosol_0)
   Genes: fig|287.6638.peg.5916

4. hydroxycinnamoyl CoA anthocyanidin 3 5 diglucoside 5 O glucoside 6 O hydroxycinnamoyltransferase, EC 2.3.1.153
   4-Coumaroyl-CoA + Delphin <=> CoA + Delphinidin 3-O-beta-D-glucoside 5-O-(6-coumaroyl-beta-D-glucoside)  (cytosol_0)
   Genes: fig|287.6638.peg.5916

5. hydroxycinnamoyl CoA anthocyanidin 3 5 diglucoside 5 O glucoside 6 O hydroxycinnamoyltransferase, EC 2.3.1.153
   Caffeoyl-CoA + Pelargonin <=> CoA + Pelargonidin 3-glucoside 5-caffeoylglucoside  (cytosol_0)
   Genes: fig|287.6638.peg.5916

6. hydroxycinnamoyl CoA anthocyanidin 3 5 diglucoside 5 O glucoside 6 O hydroxycinnamoyltransferase, EC 2.3.1.153
   4-Coumaroyl-CoA + Cyanin <=> CoA + Cyanidin 3-O-beta-D-glucoside 5-O-(6-coumaroyl-beta-D-glucoside)  (cytosol_0)
   Genes: fig|287.6638.peg.5916